One subsystem of Lactobacillus plantarum strain DSM 13273 (Tjmoutinho/Lactobacillus), a genome-scale metabolic model of Lactiplantibacillus plantarum: 9 reactions and 20 genes.
The model file names no subsystems; reactions are grouped by the subsystem or pathway that their identifiers have in BiGG, VMH, KEGG or MetaCyc, so a group may be only a fragment of its pathway.

1. (R)-Lactate:ferricytochrome-c 2-oxidoreductase, EC 1.1.2.4
   2 Cytochrome c3+ + D-Lactate <-> Pyruvate + 2 H+ + 2 Cytochrome c2+  (cytosol)
   Genes: 1590_._166_._peg_._1667 or 1590_._166_._peg_._913

2. Pyruvate:oxygen 2-oxidoreductase (phosphorylating), EC 1.2.3.3
   O2 + Phosphate + Pyruvate + H+ -> CO2 + H2O2 + Acetylphosphate  (cytosol)
   Genes: 1590_._166_._peg_._1847 or 1590_._166_._peg_._1849 or 1590_._166_._peg_._2578 or 1590_._166_._peg_._893 or 1590_._166_._peg_._895

3. ATP:pyruvate,water phosphotransferase, EC 2.7.9.2
   H2O + ATP + Pyruvate -> Phosphate + AMP + Phosphoenolpyruvate + 3 H+  (cytosol)
   Genes: 1590_._166_._peg_._1779

4. (R)-Lactate:NAD+ oxidoreductase, EC 1.1.1.28
   NAD + D-Lactate <-> NADH + Pyruvate + H+  (cytosol)
   Genes: (1590_._166_._peg_._1667 or 1590_._166_._peg_._913) or (1590_._166_._peg_._1667 or 1590_._166_._peg_._913)

5. (S)-Lactate:ferricytochrome-c 2-oxidoreductase, EC 1.1.2.3
   2 Cytochrome c3+ + L-Lactate <-> Pyruvate + 2 H+ + 2 Cytochrome c2+  (cytosol)
   Genes: 1590_._166_._peg_._1106 or 1590_._166_._peg_._2654 or 1590_._166_._peg_._2705 or 1590_._166_._peg_._2857 or 1590_._166_._peg_._2928

6. Acetyl-CoA:formate C-acetyltransferase, EC 2.3.1.54
   Acetyl-CoA + Formate <-> CoA + Pyruvate  (cytosol)
   Genes: (1590_._166_._peg_._2602 or 1590_._166_._peg_._2876) or (1590_._166_._peg_._2604 or 1590_._166_._peg_._2877)

7. oxaloacetate carboxy-lyase (pyruvate-forming), EC 1.1.1.38, 1.1.1.40, 4.1.1.112
   Oxaloacetate + H+ -> CO2 + Pyruvate  (cytosol)
   Genes: 1590_._166_._peg_._3148

8. (S)-malate:NAD+ oxidoreductase (decarboxylating), EC 1.1.1.38, 1.1.1.39
   NAD + L-Malate -> NADH + CO2 + Pyruvate  (cytosol)
   Genes: 1590_._166_._peg_._3218

9. (S)-Malate:NADP+ oxidoreductase(oxaloacetate-decarboxylating), EC 1.1.1.40
   NADP + L-Malate -> NADPH + CO2 + Pyruvate  (cytosol)
   Genes: 1590_._166_._peg_._1110

Genes: 1590_._166_._peg_._1847, 1590_._166_._peg_._1849, 1590_._166_._peg_._2578, 1590_._166_._peg_._893, 1590_._166_._peg_._895, 1590_._166_._peg_._1667, 1590_._166_._peg_._913, 1590_._166_._peg_._1779, 1590_._166_._peg_._3148, 1590_._166_._peg_._1106, 1590_._166_._peg_._2654, 1590_._166_._peg_._2705, 1590_._166_._peg_._2857, 1590_._166_._peg_._2928, 1590_._166_._peg_._3218, 1590_._166_._peg_._1110, 1590_._166_._peg_._2602, 1590_._166_._peg_._2876, 1590_._166_._peg_._2604, 1590_._166_._peg_._2877

Subsystem: Pyruvate metabolism